# Carbon fixation pathways in prokaryotes - Candidatus Arthromitus sp. SFB-mouse-NL
KEGG pathway aso00720
Organism: Candidatus Arthromitus sp. SFB-mouse-NL (Prokaryotes > Bacteria > Clostridia > Neoarthromitus)
Genes are placed on KEGG's reference pathway by orthology. The organism may not use every step.
Class: Metabolism > Energy metabolism

Phosphate acetyltransferase-acetate kinase pathway, acetyl-CoA => acetate (module M00579, complete in this genome)
(1) Acetyl-CoA <=> Acetyl phosphate. Acetyl-CoA + Orthophosphate <=> CoA + Acetyl phosphate (R00230, EC 2.3.1.8). Catalysed by phosphate acetyltransferase: pta (SFBmNL_00665).
(2) Acetyl phosphate <=> Acetate. ATP + Acetate <=> ADP + Acetyl phosphate (R00315, EC 2.7.2.1). Catalysed by acetate kinase: ackA (SFBmNL_00666).

Further reactions
- Acetyl-CoA => Malonyl-CoA. ATP + Acetyl-CoA + HCO3- <=> ADP + Orthophosphate + Malonyl-CoA (R00742, EC 6.4.1.2). Catalysed by acetyl-CoA carboxylase, biotin carboxylase subunit: accC (SFBmNL_00919); acetyl-CoA carboxylase carboxyl transferase subunit alpha: accA (SFBmNL_00917); acetyl-CoA carboxylase carboxyl transferase subunit beta: accD (SFBmNL_00918); acetyl-CoA carboxylase biotin carboxyl carrier protein: accB (SFBmNL_00921).
- Acetyl-CoA => Pyruvate. 2 Reduced ferredoxin + Acetyl-CoA + CO2 + 2 H+ <=> 2 Oxidized ferredoxin + Pyruvate + CoA (R01196, EC 1.2.7.1, 1.2.7.11). Catalysed by 2-oxoglutarate/2-oxoacid ferredoxin oxidoreductase subunit alpha: SFBmNL_01422; 2-oxoglutarate/2-oxoacid ferredoxin oxidoreductase subunit beta: SFBmNL_01421; pyruvate-ferredoxin/flavodoxin oxidoreductase: nifJ (SFBmNL_00595).
- Acetyl-CoA => Pyruvate. Pyruvate + CoA + Oxidized flavodoxin <=> Acetyl-CoA + CO2 + Reduced flavodoxin (R10866, EC 1.2.8.1). Catalysed by pyruvate-ferredoxin/flavodoxin oxidoreductase: nifJ.
- Pyruvate => Phosphoenolpyruvate. ATP + Pyruvate + Orthophosphate <=> AMP + Phosphoenolpyruvate + Diphosphate (R00206, EC 2.7.9.1). Catalysed by pyruvate, orthophosphate dikinase: ppdK (SFBmNL_00572).
- Succinyl-CoA => 2-Oxoglutarate. 2 Reduced ferredoxin + Succinyl-CoA + CO2 + 2 H+ <=> 2 Oxidized ferredoxin + 2-Oxoglutarate + CoA (R01197, EC 1.2.7.11, 1.2.7.3). Catalysed by 2-oxoglutarate/2-oxoacid ferredoxin oxidoreductase subunit alpha: SFBmNL_01422; 2-oxoglutarate/2-oxoacid ferredoxin oxidoreductase subunit beta: SFBmNL_01421; 2-oxoglutarate ferredoxin oxidoreductase subunit delta: SFBmNL_01423; 2-oxoglutarate ferredoxin oxidoreductase subunit gamma: SFBmNL_01420.
- 10-Formyltetrahydrofolate => 5,10-Methenyltetrahydrofolate. 5,10-Methenyltetrahydrofolate + H2O <=> 10-Formyltetrahydrofolate + H+ (R01655, EC 3.5.4.9). Catalysed by methylenetetrahydrofolate dehydrogenase (NADP+) / methenyltetrahydrofolate cyclohydrolase: folD (SFBmNL_00952).
- 5,10-Methenyltetrahydrofolate => 5,10-Methylenetetrahydrofolate. 5,10-Methylenetetrahydrofolate + NADP+ <=> 5,10-Methenyltetrahydrofolate + NADPH (R01220, EC 1.5.1.5). Catalysed by methylenetetrahydrofolate dehydrogenase (NADP+) / methenyltetrahydrofolate cyclohydrolase: folD.

Modules complete in this genome
- Phosphate acetyltransferase-acetate kinase pathway, acetyl-CoA => acetate (M00579)
